Cofactor and Prosthetic Group Biosynthesis in Bacillus subtilis subsp. subtilis str. 168
Subsystem of gh2_transposed_filled_constrained (YahyaFarooqi/AntiGEM), a genome-scale metabolic model of Bacillus subtilis subsp. subtilis str. 168. It holds 24 reactions and 24 genes.
The model file names no subsystems; reactions are grouped by the subsystem or pathway that their identifiers have in BiGG, VMH, KEGG or MetaCyc, so a group may be only a fragment of its pathway.

- Chorismate + L-Glutamine → 4-amino-4-deoxychorismate + L-Glutamate in the cytosol. 4-amino-4-deoxychorismate synthase (EC 2.6.1.85), encoded by pabB and pabA.
- 4-amino-4-deoxychorismate → 4-Aminobenzoate + H+ + Pyruvate in the cytosol. 4-aminobenzoate synthase (EC 4.1.3.38), encoded by pabC.
- Glyceraldehyde 3-phosphate + H+ + Pyruvate → CO2 + 1-deoxy-D-xylulose 5-phosphate in the cytosol. 1-deoxy-D-xylulose 5-phosphate synthase (EC 2.2.1.7), encoded by dxs.
- 1-deoxy-D-xylulose 5-phosphate + H+ + NADPH → 2-C-methyl-D-erythritol 4-phosphate + NADP+ in the cytosol. 1-deoxy-D-xylulose reductoisomerase (EC 1.1.1.267), encoded by dxr.
- 2-C-methyl-D-erythritol 4-phosphate + CTP + H+ → 4-(cytidine 5'-diphospho)-2-C-methyl-D-erythritol + Diphosphate in the cytosol. 2-C-methyl-D-erythritol 4-phosphate cytidylyltransferase (EC 2.7.7.60), encoded by ispD.
- 4-(cytidine 5'-diphospho)-2-C-methyl-D-erythritol + ATP → 2-phospho-4-(cytidine 5'-diphospho)-2-C-methyl-D-erythritol + ADP + H+ in the cytosol. 4-(cytidine 5'-diphospho)-2-C-methyl-D-erythritol kinase (EC 2.7.1.148), encoded by ispE.
- 2-phospho-4-(cytidine 5'-diphospho)-2-C-methyl-D-erythritol → 2-C-methyl-D-erythritol 2,4-cyclodiphosphate + CMP in the cytosol. 2-C-methyl-D-erythritol 2,4-cyclodiphosphate synthase (EC 4.6.1.12), encoded by ispF.
- 2-C-methyl-D-erythritol 2,4-cyclodiphosphate + NADH → 1-hydroxy-2-methyl-2-(E)-butenyl 4-diphosphate + H2O + NAD+ in the cytosol. 2C-methyl-D-erythritol 2,4 cyclodiphosphate dehydratase, encoded by ispG.
- 1-hydroxy-2-methyl-2-(E)-butenyl 4-diphosphate + H+ + NADH → Dimethylallyl diphosphate + H2O + NAD+ in the cytosol. 1-hydroxy-2-methyl-2-(E)-butenyl 4-diphosphate reductase (dmpp) (EC 1.17.1.2), encoded by ispH.
- Dimethylallyl diphosphate + Isopentenyl diphosphate → Geranyl diphosphate + Diphosphate in the cytosol. Dimethylallyltranstransferase (EC 2.5.1.1), encoded by ispA.
- Geranyl diphosphate + Isopentenyl diphosphate → Farnesyl diphosphate + Diphosphate in the cytosol. Geranyltranstransferase (EC 2.5.1.10), encoded by ispA.
- 1-hydroxy-2-methyl-2-(E)-butenyl 4-diphosphate + H+ + NADH → H2O + Isopentenyl diphosphate + NAD+ in the cytosol. 1-hydroxy-2-methyl-2-(E)-butenyl 4-diphosphate reductase (ipdp) (EC 1.17.1.2), encoded by ispH.
- ATP + Dihydropteroate + L-Glutamate → ADP + 7,8-Dihydrofolate + H+ + Phosphate in the cytosol. Dihydrofolate synthase (EC 6.3.2.12, 6.3.2.17), encoded by folC.
- 7,8-Dihydrofolate + H+ + NADPH ⇌ NADP+ + 5,6,7,8-Tetrahydrofolate in the cytosol. Dihydrofolate reductase (EC 1.5.1.3), encoded by dfrA.
- L-Aspartate + O2 → Hydrogen peroxide + H+ + Iminoaspartate in the cytosol. L-aspartate oxidase (EC 1.4.3.16), encoded by nadB.
- Dihydroxyacetone phosphate + Iminoaspartate → 2 H2O + Phosphate + Quinolinate in the cytosol. Quinolinate synthase (EC 2.5.1.72), encoded by nadA.
- 2 H+ + 5-Phospho-alpha-D-ribose 1-diphosphate + Quinolinate → CO2 + Nicotinate D-ribonucleotide + Diphosphate in the cytosol. Nicotinate-nucleotide diphosphorylase (carboxylating) (EC 2.4.2.19), encoded by nadC.
- GTP + H2O → 2-Amino-4-hydroxy-6-(erythro-1,2,3-trihydroxypropyl)dihydropteridine triphosphate + Formate + H+ in the cytosol. GTP cyclohydrolase I (EC 3.5.4.16), encoded by folEA.
- ATP + NAD+ → ADP + H+ + NADP+ in the cytosol. NAD kinase (EC 2.7.1.23), encoded by ppnKA.
- ATP + Deamino-NAD+ + Ammonium → AMP + H+ + NAD+ + Diphosphate in the cytosol. NAD synthase (nh3) (EC 6.3.5.1, 6.3.1.5), encoded by nadE.
- 2-Succinyl-6-hydroxy-2,4-cyclohexadiene-1-carboxylate → H2O + O-Succinylbenzoate in the cytosol. O-succinylbenzoate-CoA synthase (EC 4.2.1.113), encoded by menC.
- ATP + CoA + O-Succinylbenzoate → AMP + Diphosphate + O-Succinylbenzoyl-CoA in the cytosol. O-succinylbenzoate-CoA ligase (EC 6.2.1.26), encoded by menE.
- O-Succinylbenzoyl-CoA → CoA + 1,4-Dihydroxy-2-naphthoate in the cytosol. Naphthoate synthase (EC 4.1.3.36), encoded by menB.
- Chorismate ⇌ Isochorismate in the cytosol. Isochorismate synthase (EC 5.4.4.2), encoded by menF or dhbC.